A KEGG organism pathway
Organism: Streptococcus pneumoniae SPN994038 (serotype 3) (Prokaryotes > Bacteria > Bacilli > Streptococcus)
Projected from a reference pathway through KEGG orthologs, so not all of it need apply to this organism.

## Reactions
L-Aspartate => L-Asparagine. ATP + L-Aspartate + Ammonia <=> AMP + Diphosphate + L-Asparagine (R00483, EC 6.3.1.1). Catalysed by aspartate--ammonia ligase: asnA (SPN994038_17230).
L-Asparagine => L-Aspartate. L-Asparagine + H2O <=> L-Aspartate + Ammonia (R00485, EC 3.5.1.1). Catalysed by L-asparaginase: asnB (SPN994038_17500).
Glycine <=> L-Serine. 5,10-Methylenetetrahydrofolate + Glycine + H2O <=> Tetrahydrofolate + L-Serine (R00945, EC 2.1.2.1). Catalysed by glycine hydroxymethyltransferase: glyA (SPN994038_09110).

Name of this pathway: Cyanoamino acid metabolism - Streptococcus pneumoniae SPN994038 (serotype 3)
KEGG pathway spnm00460
Class: Metabolism > Metabolism of other amino acids
